One subsystem of Sco-GEM (hongzhonglu/AlphaGEM), a genome-scale metabolic model of Streptomyces coelicolor A3(2): 20 reactions and 21 genes.
The model file names no subsystems; reactions are grouped by the subsystem or pathway that their identifiers have in BiGG, VMH, KEGG or MetaCyc, so a group may be only a fragment of its pathway.

1. adenylosuccinate synthase, EC 6.3.4.4
   L-Aspartate + GTP + IMP ⇌ N6-(1,2-Dicarboxyethyl)-AMP + GDP + 2 H+ + Phosphate  (cytoplasm)
   Genes: purA [SCO3629]
   Rhea 15756; KEGG R01135; MetaNetX MNXR140004, MNXR95495

2. adenylsuccinate lyase, EC 4.3.2.2
   N6-(1,2-Dicarboxyethyl)-AMP ⇌ AMP + Fumarate  (cytoplasm)
   Genes: purB [SCO1254]
   Rhea 16856; KEGG R01083; MetaNetX MNXR140008, MNXR95493

3. adenylosuccinate lyase, EC 4.3.2.2
   (S)-2-[5-Amino-1-(5-phospho-D-ribosyl)imidazole-4-carboxamido]succinate ⇌ 5-Amino-1-(5-Phospho-D-ribosyl)imidazole-4-carboxamide + Fumarate  (cytoplasm)
   Genes: purB [SCO1254]
   Rhea 23923; KEGG R04559; MetaNetX MNXR108966

4. phosphoribosylaminoimidazolecarboxamide formyltransferase, EC 2.1.2.3
   10-Formyltetrahydrofolate + 5-Amino-1-(5-Phospho-D-ribosyl)imidazole-4-carboxamide ⇌ 5-Formamido-1-(5-phospho-D-ribosyl)imidazole-4-carboxamide + 5,6,7,8-Tetrahydrofolate  (cytoplasm)
   Genes: purH [SCO4814]
   Rhea 22195; KEGG R04560; MetaNetX MNXR95639, MNXR139287

5. IMP cyclohydrolase, EC 3.5.4.10
   H2O + IMP ⇌ 5-Formamido-1-(5-phospho-D-ribosyl)imidazole-4-carboxamide  (cytoplasm)
   Genes: purH [SCO4814]
   Rhea 18448; KEGG R01127; MetaNetX MNXR100783

6. phosphoribosylglycinamide formyltransferase, EC 2.1.2.2
   10-Formyltetrahydrofolate + N1-(5-Phospho-D-ribosyl)glycinamide ⇌ N2-Formyl-N1-(5-phospho-D-ribosyl)glycinamide + H+ + 5,6,7,8-Tetrahydrofolate  (cytoplasm)
   Genes: purN [SCO4813]
   Rhea 15056; KEGG R04325; MetaNetX MNXR139268, MNXR99623

7. phosphoribosylformylglycinamidine synthase, EC 6.3.5.3
   ATP + N2-Formyl-N1-(5-phospho-D-ribosyl)glycinamide + L-Glutamine + H2O → ADP + 2-(Formamido)-N1-(5-phospho-D-ribosyl)acetamidine + L-Glutamate + H+ + Phosphate  (cytoplasm)
   Genes: purS [SCO4077] and purQ [SCO4078] and purL [SCO4079]
   KEGG R04463; MetaNetX MNXR139278, MNXR138721

8. phosphoribosylaminoimidazole synthase, EC 6.3.3.1
   ATP + 2-(Formamido)-N1-(5-phospho-D-ribosyl)acetamidine → ADP + 5-amino-1-(5-phospho-D-ribosyl)imidazole + 2 H+ + Phosphate  (cytoplasm)
   Genes: purM [SCO4087]
   KEGG R04208; MetaNetX MNXR138720, MNXR139261

9. aspartate carbamoyltransferase, EC 2.1.3.2
   L-Aspartate + Carbamoyl phosphate ⇌ N-Carbamoyl-L-aspartate + H+ + Phosphate  (cytoplasm)
   Genes: pyrB [SCO1487]
   Rhea 20016; KEGG R01397; MetaNetX MNXR96080

10. dihydroorotase, EC 3.5.2.3
   (S)-Dihydroorotate + H2O ⇌ N-Carbamoyl-L-aspartate + H+  (cytoplasm)
   Genes: pyrC [SCO1486]
   Rhea 24299; KEGG R01993; MetaNetX MNXR97428

11. CTP synthase (glutamine), EC 6.3.4.2
   ATP + L-Glutamine + H2O + UTP → ADP + CTP + L-Glutamate + 2 H+ + Phosphate  (cytoplasm)
   Genes: pyrG [SCO1776]
   Rhea 26429; KEGG R00573; MetaNetX MNXR96945

12. dihydroorotic acid (menaquinone-9), EC 1.3.3.1
   (S)-Dihydroorotate + Menaquinone 9 → Menaquinol 9 + Orotate  (cytoplasm)
   Genes: pyrD [SCO1482]
   MetaNetX MNXR97421

13. orotate phosphoribosyltransferase, EC 2.4.2.10
   Orotidine 5'-phosphate + Diphosphate ⇌ Orotate + 5-Phospho-alpha-D-ribose 1-diphosphate  (cytoplasm)
   Genes: pyrE [SCO3650]
   Rhea 10383; KEGG R01870; MetaNetX MNXR102231

14. glutamine phosphoribosyldiphosphate amidotransferase, EC 2.4.2.14
   L-Glutamine + H2O + 5-Phospho-alpha-D-ribose 1-diphosphate → L-Glutamate + Diphosphate + 5-Phospho-beta-D-ribosylamine  (cytoplasm)
   Genes: purF [SCO4086]
   KEGG R01072; MetaNetX MNXR100287

15. phosphoribosylglycinamide synthase, EC 6.3.4.13
   ATP + Glycine + 5-Phospho-beta-D-ribosylamine → ADP + N1-(5-Phospho-D-ribosyl)glycinamide + H+ + Phosphate  (cytoplasm)
   Genes: purD [SCO4068]
   KEGG R04144; MetaNetX MNXR103139

16. IMP dehydrogenase, EC 1.1.1.205
   H2O + IMP + NAD+ ⇌ H+ + NADH + Xanthosine 5'-phosphate  (cytoplasm)
   Genes: (guaB [SCO4770] and SCO4771) or guaB2 [SCO1461]
   Rhea 11711; KEGG R01130; MetaNetX MNXR138530, MNXR100830

17. Xanthosine-5'-phosphate:ammonia ligase (AMP-forming), EC 6.3.5.2
   ATP + Ammonium + Xanthosine 5'-phosphate → AMP + GMP + 2 H+ + Diphosphate  (cytoplasm)
   Genes: guaA [SCO4785]
   Rhea 18304; KEGG R01230; MetaNetX MNXR138485

18. GMP synthase, EC 6.3.5.2
   ATP + L-Glutamine + H2O + Xanthosine 5'-phosphate → AMP + L-Glutamate + GMP + 2 H+ + Diphosphate  (cytoplasm)
   Genes: guaA [SCO4785]
   Rhea 11683; KEGG R01231; MetaNetX MNXR100384, MNXR138486

19. orotidine-5'-phosphate decarboxylase, EC 4.1.1.23
   H+ + Orotidine 5'-phosphate → CO2 + UMP  (cytoplasm)
   Genes: pyrF [SCO1481]
   Rhea 11599; KEGG R00965; MetaNetX MNXR102190

20. phosphoribosylaminoimidazolesuccinocarboxamide synthase, EC 6.3.2.6
   5-amino-1-(5-phospho-D-ribosyl)imidazole-4-carboxylate + L-Aspartate + ATP → (S)-2-[5-Amino-1-(5-phospho-D-ribosyl)imidazole-4-carboxamido]succinate + ADP + H+ + Phosphate  (cytoplasm)
   Genes: purC [SCO4071]
   Rhea 22631; KEGG R04591; MetaNetX MNXR108987

Subsystem: Purine and Pyrimidine Biosynthesis